Aromatic Compounds Degradation, B Ketoadipate pathway in an organism or community that the file does not name
Subsystem of SRR9220809.asm1 (Gibbons-Lab/2021_microbiome_course_data), a genome-scale metabolic model of an organism or community that the file does not name. It holds 4 reactions and 1 gene.
The model file names no subsystems; reactions are grouped by the subsystem or pathway that their identifiers have in BiGG, VMH, KEGG or MetaCyc, so a group may be only a fragment of its pathway.

1. 3-oxoadipate enol-lactone hydrolase (OXOAEL), EC 3.1.1.24
   5-Oxo-4,5-dihydrofuran-2-acetate + H2O -> 3-Oxoadipate + H+  (cytosol)

2. 3-oxoadipate CoA-transferase (3OADPCOAT), EC 2.8.3.6
   3-Oxoadipate + Succinyl-CoA -> 3-Oxoadipyl-CoA + Succinate  (cytosol)

3. Protocatechuate 3 4 dioxygenase (PCADYOX), EC 1.13.11.3
   3,4-Dihydroxybenzoate + O2 -> Cis,cis-Butadiene-1,2,4-tricarboxylate + 2 H+  (cytosol)

4. 3 carboxy cis cis muconate cycloisomerase (MUCCY_kt), EC 5.5.1.2
   Cis,cis-Butadiene-1,2,4-tricarboxylate + H+ -> 4-Carboxymuconolactone  (cytosol)
   Genes: k141_35_446